Lactobacillus brevis strain TMW 1.2112 (Tjmoutinho/Lactobacillus): beta-Alanine metabolism
Organism: Levilactobacillus brevis
3 reactions and 4 genes.
The model file names no subsystems; reactions are grouped by the subsystem or pathway that their identifiers have in BiGG, VMH, KEGG or MetaCyc, so a group may be only a fragment of its pathway.

1. N-Acetyl-beta-alanine amidohydrolase (rxn00658_c), EC 3.5.1.21
   H2O + N-Acetyl-beta-alanine <-> Acetate + beta-Alanine  (cytosol)
   Genes: 1580__SBML_DOTuSBML_DOT__peg_._1993

2. 3-aminopropanal:NAD+ oxidoreductase (rxn00653_c), EC 1.2.1.-, 1.2.1.19, 1.2.1.3
   NADH + 2 H+ + beta-Alanine <-> H2O + NAD + 3-Aminopropanal  (cytosol)
   Genes: 1580__SBML_DOTuSBML_DOT__peg_._2487

3. L-aspartate 1-carboxy-lyase (beta-alanine-forming) (rxn00346_c), EC 4.1.1.11, 4.1.1.15
   L-Aspartate + H+ -> CO2 + beta-Alanine  (cytosol)
   Genes: 1580__SBML_DOTuSBML_DOT__peg_._114 or 1580__SBML_DOTuSBML_DOT__peg_._587